filtered-Reactions.tbl (DriesClose/Validation-PaRMMoSaHN): L-lysine degradation X
Organism: an organism or community that the file does not name
7 reactions and 7 genes.

- 2 H+ + NADH + beta-Alanine <=> H2O + NAD + 3-Aminopropanal in the cytosol. 3-aminopropanal:NAD+ oxidoreductase (EC 1.2.1.19, 1.5.1.35), encoded by HFBJIN_04055 or HFBJIN_10130 or HFBJIN_11770 or HFBJIN_13430 or HFBJIN_25270. KEGG R00904; MetaNetX MNXR95748.
- 2-Oxoglutarate + Putrescine => L-Glutamate + 4-Aminobutanal in the cytosol. putrescine:2-oxoglutarate aminotransferase (EC 2.6.1.82), encoded by HFBJIN_25260. KEGG R01155; MetaNetX MNXR103337.
- 2-Oxoglutarate + 5-Aminopentanoate <=> L-Glutamate + 5-Oxopentanoate in the cytosol. 5-Aminopentanoate:2-oxoglutarate aminotransferase (EC 2.6.1.48), encoded by HFBJIN_22345. KEGG R02274; MetaNetX MNXR95904.
- H2O + NAD + 5-Oxopentanoate <=> 2 H+ + NADH + Glutarate in the cytosol. glutarate-semialdehyde:NAD+ oxidoreductase (EC 1.2.1.20), encoded by HFBJIN_04055 or HFBJIN_11770 or HFBJIN_13430 or HFBJIN_25270. KEGG R02401; MetaNetX MNXR102248.
- H2O + NAD + 4-Aminobutanal => 2 H+ + NADH + GABA in the cytosol. 4-aminobutanal:NAD+ 1-oxidoreductase (EC 1.2.1.19, 1.5.1.35), encoded by HFBJIN_04055 or HFBJIN_10130 or HFBJIN_11770 or HFBJIN_13430 or HFBJIN_25270. KEGG R02549; MetaNetX MNXR95191.
- 4-Aminobutanal <=> H2O + 1-Pyrroline in the cytosol. rxn05118 (EC 2.6.1.82), encoded by HFBJIN_25260. KEGG R07408; MetaNetX MNXR103470.
- 2 H2O + NAD + 1-Pyrroline => 2 H+ + NADH + GABA in the cytosol. 1-pyrroline dehydrogenase (EC 1.2.1.19, 1.5.1.35), encoded by HFBJIN_04055 or HFBJIN_11770 or HFBJIN_13430 or HFBJIN_25270. MetaNetX MNXR114986.